Nitrogen metabolism in Haemophilus influenzae 2019
Subsystem of 1232659.5 (emmamglass/Bacterial_Pathogens_GENRE_Database), a genome-scale metabolic model of Haemophilus influenzae 2019. It holds 4 reactions and 12 genes.
The model file names no subsystems; reactions are grouped by the subsystem or pathway that their identifiers have in BiGG, VMH, KEGG or MetaCyc, so a group may be only a fragment of its pathway.
Gene identifiers with a prefix, such as senb:BN855_43540, appear to be sequence matches in KEGG and can belong to other species.

- 6 Cytochrome c3+ + 2 H2O + NH3 <=> Nitrite + 6 Cytochrome c2+ + 7 H+ in the cytosol. ammonia:ferricytochrome-c oxidoreductase (EC 1.7.2.2), encoded by senb:BN855_43540 or daf:Desaf_1049 or prag:EKN56_20175 or dmi:Desmer_0802 or stm:STM4281 or hiw:NTHI477_00772 or hik:HifGL_000732.
- 3 NADH + 4 H+ + Nitrite => NH4OH + H2O + 3 NAD in the cytosol. ammonium-hydroxide:NADP+ oxidoreductase (EC 1.7.1.4), encoded by psu:Psesu_0372.
- H2O + Nitrite + A <=> Nitrate + AH2 in the cytosol. nitrite:acceptor oxidoreductase (EC 1.7.99.4), encoded by hiz:R2866_0229 or hip:CGSHiEE_01265.
- Carbamate + ATP <=> ADP + Carbamoylphosphate in the cytosol. ATP:carbamate phosphotransferase (EC 2.7.2.2), encoded by haxi:HAALTHF_04080n or hit:NTHI0734.

Genes: senb:BN855_43540, daf:Desaf_1049, prag:EKN56_20175, dmi:Desmer_0802, stm:STM4281, hiw:NTHI477_00772, hik:HifGL_000732, psu:Psesu_0372, haxi:HAALTHF_04080n, hit:NTHI0734, hiz:R2866_0229, hip:CGSHiEE_01265